Naphthalene degradation in Lactobacillus crispatus
Subsystem of Lactobacillus crispatus strain VMC2 (Tjmoutinho/Lactobacillus), a genome-scale metabolic model of Lactobacillus crispatus. It holds 7 reactions and 4 genes.
The model file names no subsystems; reactions are grouped by the subsystem or pathway that their identifiers have in BiGG, VMH, KEGG or MetaCyc, so a group may be only a fragment of its pathway.

reaction | equation | compartment | EC | gene rule | PMID
rxn04723 | H2O + NAD + 3-Methylsalicylaldehyde ⇌ NADH + 2 H+ + 3-Methylsalicylate | cytosol | 1.2.1.- | 47770__SBML_DOT#SBML_DOT__peg_._2173 | -
(2-naphthyl)methanol:NAD+ oxidoreductase | NAD + (2-Naphthyl)methanol ⇌ NADH + H+ + 2-Naphthaldehyde | cytosol | 1.1.1.1 | 47770__SBML_DOT#SBML_DOT__peg_._2009 or 47770__SBML_DOT#SBML_DOT__peg_._988 or 47770__SBML_DOT#SBML_DOT__peg_._989 | -
rxn04737 | H2O + NAD + 2-Naphthaldehyde ⇌ NADH + 2 H+ + 2-Naphthoic acid | cytosol | 1.2.1.- | 47770__SBML_DOT#SBML_DOT__peg_._2173 | -
salicylaldehyde:NAD+ oxidoreductase | H2O + NAD + Salicylaldehyde ⇌ NADH + 2 H+ + SALC | cytosol | 1.2.1.-, 1.2.1.65 | 47770__SBML_DOT#SBML_DOT__peg_._2173 | -
1-hydroxymethylnaphthalene:NAD+ oxidoreductase | NAD + 1-Naphthalenemethanol ⇌ NADH + H+ + 1-Naphthaldehyde | cytosol | 1.1.1.1 | 47770__SBML_DOT#SBML_DOT__peg_._2009 or 47770__SBML_DOT#SBML_DOT__peg_._988 or 47770__SBML_DOT#SBML_DOT__peg_._989 | -
rxn04727 | H2O + NAD + 1-Naphthaldehyde ⇌ NADH + 2 H+ + 1-Naphthoic acid | cytosol | 1.2.1.- | 47770__SBML_DOT#SBML_DOT__peg_._2173 | -
rxn04744 | H2O + NAD + 4-Hydroxymethylsalicylaldehyde ⇌ NADH + 2 H+ + 4-Hydroxymethylsalicylate | cytosol | 1.2.1.- | 47770__SBML_DOT#SBML_DOT__peg_._2173 | -

Genes: 47770__SBML_DOT#SBML_DOT__peg_._2173, 47770__SBML_DOT#SBML_DOT__peg_._2009, 47770__SBML_DOT#SBML_DOT__peg_._988, 47770__SBML_DOT#SBML_DOT__peg_._989